A KEGG organism pathway
Organism: Pseudomonas aeruginosa LES431 (Prokaryotes > Bacteria > other Gammaproteobacteria > Pseudomonas)
The steps and any description are KEGG's general ones. This genome's genes are matched to them by orthology.

Interactions and regulation (reference wiring, genes placed by orthology):
The complex of T223_02100 [chpC] + T223_02075 [pilI] + T223_02080 [pilJ] + T223_02090 [chpA] activates T223_02070 [pilH] and T223_02065 [pilG] by phosphorylation.
T223_02065 [pilG] activates T223_09290 [adenylate cyclase].
T223_09290 [adenylate cyclase] is linked to T223_01370 [crp]/T223_03220 [crp]/T223_11390 [crp] via 3',5'-Cyclic AMP.
T223_01370 [crp]/T223_03220 [crp]/T223_11390 [crp] induces expression of T223_18495 [exsA] and T223_20350 [lasR].
T223_01370 [crp]/T223_03220 [crp]/T223_11390 [crp] represses expression of T223_21585 [flrA].
T223_02070 [pilH] inhibits T223_09290 [adenylate cyclase].
T223_11305 [sagS] activates T223_08620 [hptB] by phosphorylation.
T223_08620 [hptB] activates T223_08615 [hsbR] by phosphorylation.
T223_08615 [hsbR] inhibits T223_08610 [hsbA] by phosphorylation.
T223_08610 [hsbA] inhibits T223_08590 [flgM].
T223_08590 [flgM] inhibits T223_20225 [fliA].
T223_19020 [two-component system, sensor histidine kinase] activates T223_08620 [hptB] by phosphorylation.
T223_17095 [two-component system, sensor histidine kinase] activates T223_08620 [hptB] by phosphorylation.
T223_04905 [ladS] activates T223_22415 [barA].
T223_22415 [barA] activates T223_13300 [uvrY] by phosphorylation.
T223_22550 [csrA] represses expression of T223_00385 [ppkA] group (T223_00385 [ppkA], T223_00390 [stp1], T223_18715 [stp1], T223_00395 [impM], T223_00400 [impL], T223_15045 [impL], T223_18720 [impL], T223_00410 [impJ], T223_15035 [impJ], T223_18730 [impJ], T223_00420 [fha1], T223_00425 [impA], T223_15050 [impA], T223_00430 [impB], T223_15025 [impB], T223_18785 [impB], T223_00435 [impC], T223_15020 [impC], T223_18780 [impC], T223_00440 [hcp], T223_01305 [hcp], T223_15015 [hcp], T223_19935 [hcp], T223_28945 [hcp], T223_00460 [impH], T223_15000 [impH], T223_18760 [impH], T223_00465 [vasG], T223_14995 [vasG], T223_18755 [vasG]) and T223_15695 [pslA] group (T223_15695 [pslA], T223_07380 [algA], T223_15690 [algA], T223_29915 [algA], T223_15685 [pslC], T223_15680 [pslD], T223_15675 [pslE], T223_15670 [pslF], T223_15665 [pslG], T223_15660 [pslH], T223_15655 [pslI], T223_15650 [pslJ], T223_15645 [pslK], T223_15640 [pslL]).
T223_22550 [csrA] indirectly inhibits T223_24060 [sadC], T223_07645 [rhlR] and T223_20350 [lasR].
T223_07645 [rhlR] induces expression of T223_07635 [rhlA], T223_07640 [rhlB], T223_21410 [rfbF], T223_13985 [lecA] and T223_13990 [lecB].
The complex of T223_06280 [wspA] + T223_06285 [wspB]/T223_06295 [wspD] activates T223_06310 [wspR] by phosphorylation.
T223_07990 [retS]/T223_26835 [retS] inhibits T223_22415 [barA].
3',5'-Cyclic diGMP activates T223_10095 [pelD], T223_07425 [alg44] and T223_27365 [fimX].
3',5'-Cyclic diGMP inhibits T223_21585 [flrA].
T223_21585 [flrA] represses expression of T223_15695 [pslA] group, T223_10080 [pelA], T223_10085 [pelB], T223_10090 [pelC], T223_10095 [pelD], T223_10100 [pelE], T223_10105 [pelF] and T223_10110 [pelG].

Genes:
T223_02080: chemotaxis protein [K02660]
T223_02075: protein PilI [K02659]
T223_02090: chemotaxis protein CheA [K06596]
T223_02100: chemotaxis protein [K06598]
T223_02070: chemotaxis protein CheY [K02658]
T223_02065: pilus response regulator PilG [K02657]
T223_09290: adenylate cyclase [K01768; EC 4.6.1.1]
T223_27415: ser/threonine protein phosphatase [K03651; EC 3.1.4.53]
T223_01370: Crp/Fnr family transcriptional regulator [K10914]
T223_03220: transcriptional regulator [K10914]
T223_11390: transcriptional regulator [K10914]
T223_21585: ATPase AAA [K10941]
T223_18495: AraC family transcriptional regulator [K20968]
T223_20340: acyl-homoserine-lactone synthase [K13060; EC 2.3.1.184]
T223_20350: LuxR family transcriptional regulator [K18304]
T223_07650: acyl-homoserine-lactone synthase [K13061; EC 2.3.1.184]
T223_07645: LuxR family transcriptional regulator [K18099]
T223_07635: rhamnosyltransferase [K18100; EC 2.4.1.-]
T223_07640: glycosyl transferase family 1 [K18101; EC 2.4.1.-]
T223_21410: dTDP-rhamnosyl transferase [K12990; EC 2.4.1.-]
T223_13985: PA-I galactophilic lectin [K20258]
T223_13990: hypothetical protein [K20259]
T223_03085: anthranilate synthase subunit I [K01657; EC 4.1.3.27]
T223_22090: anthranilate synthase [K01657; EC 4.1.3.27]
T223_03205: anthranilate synthase subunit II [K01658; EC 4.1.3.27]
T223_22085: anthranilate synthase subunit II [K01658; EC 4.1.3.27]
T223_22115: CoA ligase [K18000; EC 6.2.1.32]
T223_22110: PqsB [K18001; EC 2.3.1.230]
T223_22105: PqsC [K18002; EC 2.3.1.230]
T223_22100: 3-oxoacyl-ACP synthase [K18003; EC 2.3.1.262]
T223_22095: hypothetical protein [K20257; EC 3.1.2.32]
T223_13295: monooxygenase [K17940; EC 1.14.13.182]
T223_22080: transcriptional regulator [K19735]
T223_22415: chemotaxis protein CheY [K07678; EC 2.7.13.3]
T223_04905: sensor histidine kinase [K20971]
T223_07990: sensor histidine kinase [K20972]
T223_26835: sensor histidine kinase [K20972]
T223_13300: chemotaxis protein CheY [K07689]
T223_22550: carbon storage regulator [K03563]
T223_11305: histidine kinase [K20973; EC 2.7.13.3]
T223_19020: sensor histidine kinase [K20974; EC 2.7.13.3]
T223_17095: ATPase [K20975; EC 2.7.13.3]
T223_08620: sensor histidine kinase [K20976]
T223_08615: chemotaxis protein CheY [K20977]
T223_08610: anti-anti-sigma regulatory factor [K20978]
T223_08590: anti-sigma-28 factor FlgM [K02398]
T223_20225: RNA polymerase sigma 70 [K02405]
T223_00385: serine/threonine protein kinase [K11912; EC 2.7.11.1]
T223_00390: PppA [K11915; EC 3.1.3.16]
T223_18715: protein phosphatase [K11915; EC 3.1.3.16]
T223_00395: type VI secretion system protein ImpM [K11890]
T223_00400: type VI secretion protein IcmF [K11891]
T223_15045: type VI secretion system protein ImpL [K11891]
T223_18720: type VI secretion protein VasK [K11891]
T223_00410: type VI secretion protein [K11893]
T223_15035: type VI secretion protein [K11893]
T223_18730: type VI secretion protein [K11893]
T223_00420: signal peptide protein [K11913]
T223_00425: type VI secretion protein ImpA [K11902]
T223_15050: type VI secretion protein [K11902]
T223_00430: hypothetical protein [K11901]
T223_15025: type VI secretion protein [K11901]
T223_18785: hypothetical protein [K11901]
T223_00435: EvpB family type VI secretion protein [K11900]
T223_15020: EvpB family type VI secretion protein [K11900]
T223_18780: type VI secretion protein [K11900]
T223_00440: hypothetical protein [K11903]
T223_01305: hypothetical protein [K11903]
T223_15015: hypothetical protein [K11903]
T223_19935: hypothetical protein [K11903]
T223_28945: hypothetical protein [K11903]
T223_00460: type VI secretion protein [K11895]
T223_15000: type VI secretion protein [K11895]
T223_18760: type VI secretion protein [K11895]
T223_00465: ATPase AAA [K11907]
T223_14995: ATPase [K11907]
T223_18755: ATPase AAA [K11907]
T223_06280: chemotaxis protein [K13487]
T223_06285: chemotaxis protein CheW [K13488]
T223_06295: chemotaxis protein CheW [K13489]
T223_06310: diguanylate cyclase [K11444; EC 2.7.7.65]
T223_24060: hypothetical protein [K21019; EC 2.7.7.65]
T223_00855: diguanylate cyclase [K21020; EC 2.7.7.65]
T223_21460: DeoR family transcriptional regulator [K21021; EC 2.7.7.65]
T223_21535: DeoR family transcriptional regulator [K21022; EC 2.7.7.65]
T223_18425: membrane protein [K21023; EC 2.7.7.65]
T223_24240: diguanylate cyclase [K21024; EC 3.1.4.52]
T223_15695: capsular polysaccharide biosynthesis protein [K20997]
T223_07380: mannose-1-phosphate guanylyltransferase [K16011; EC 2.7.7.13, 5.3.1.8]
T223_15690: mannose-1-phosphate guanylyltransferase [K16011; EC 2.7.7.13, 5.3.1.8]
T223_29915: mannose-1-phosphate guanylyltransferase [K16011; EC 2.7.7.13, 5.3.1.8]
T223_15685: glycosyl transferase [K25205]
T223_15680: sugar ABC transporter substrate-binding protein [K20987]
T223_15675: lipopolysaccharide biosynthesis protein [K20998]
T223_15670: glycosyl transferase family 1 [K20999]
T223_15665: beta-xylosidase [K21000]
T223_15660: glycosyl transferase [K21001]
T223_15655: glycosyl transferase family 1 [K21002]
T223_15650: membrane protein [K21003]
T223_15645: membrane protein [K21004]
T223_15640: acetyltransferase [K21005]
T223_10080: PbsX family transcriptional regulator [K21006]
T223_10085: biofilm formation protein PelB [K21007]
T223_10090: transporter [K21008]
T223_10095: sugar transporter [K21009]
T223_10100: transporter [K21010]
T223_10105: glycosyl transferase family 1 [K21011]
T223_10110: OmpR family response regulator [K21012]
T223_07425: hemolysin [K19291; EC 2.4.1.33]
T223_27365: ferrous iron transporter [K21025]

The pathway described above: Biofilm formation - Pseudomonas aeruginosa - Pseudomonas aeruginosa LES431
KEGG pathway pael02025
Class: Cellular Processes > Cellular community - prokaryotes
